Path2Models BMID000000140820: Citrate cycle (TCA cycle)
Organism: Coxiella burnetii (strain CbuK_Q154)
25 reactions and 34 genes.
The model assigns no subsystems; reactions are grouped by the KEGG pathway of their KEGG reaction, so a group may be only a fragment of its pathway. Arrows are two-way because the pipeline did not curate directions.

1. oxalosuccinate carboxy-lyase (2-oxoglutarate-forming) (MNXR5404_i), EC 1.1.1.41, 1.1.1.42, 4.1.1.-
   H(+) + oxalatosuccinate(3-) ⇌ CO(2) + 2-oxoglutarate  (intracellular)
   Genes: CbuK_1064 or MetaCyc_GHWU_1062_MONOMER

2. R00621 (MNXR59171_i), EC 1.2.4.2
   2 H(+) + 2-oxoglutarate + Thiamine diphosphate ⇌ CO(2) + 3-Carboxy-1-hydroxypropyl-ThPP  (intracellular)
   Genes: CbuK_1471 or CbuK_1396 or CbuK_1470

3. R03316 (MNXR59473_i), EC 1.2.4.2
   [Dihydrolipoyllysine-residue succinyltransferase] S-succinyldihydrolipoyllysine + Thiamine diphosphate ⇌ 3-Carboxy-1-hydroxypropyl-ThPP + Enzyme N6-(lipoyl)lysine  (intracellular)
   Genes: CbuK_1471 or CbuK_1396 or CbuK_1470

4. R03270 (MNXR59470_i), EC 1.2.4.1
   H(+) + [Dihydrolipoyllysine-residue acetyltransferase] S-acetyldihydrolipoyllysine + Thiamine diphosphate ⇌ 2-Hydroxyethyl-ThPP + Enzyme N6-(lipoyl)lysine  (intracellular)
   Genes: CbuK_1398 or CbuK_1561 or CbuK_1562 or CbuK_1616 or CbuK_1617 or CbuK_1396 or CbuK_1397 or CbuK_1618

5. pyruvate:thiamin diphosphate acetaldehydetransferase (decarboxylating) (MNXR59103_i), EC 1.2.4.1, 2.2.1.6, 4.1.1.1
   H(+) + H(+) + pyruvate + Thiamine diphosphate ⇌ CO(2) + 2-Hydroxyethyl-ThPP  (intracellular)
   Genes: CbuK_1398 or CbuK_1561 or CbuK_1562 or CbuK_1616 or CbuK_1617 or CbuK_1396 or CbuK_1397 or CbuK_1618 or MetaCyc_GHWU_1394_MONOMER or MetaCyc_GHWU_1557_MONOMER or MetaCyc_GHWU_1558_MONOMER or MetaCyc_GHWU_1612_MONOMER or MetaCyc_GHWU_1613_MONOMER

6. ATP:oxaloacetate carboxy-lyase (transphosphorylating;phosphoenolpyruvate-forming) (MNXR4383_i), EC 4.1.1.49
   CO(2) + ADP + phosphoenolpyruvate ⇌ ATP + oxaloacetate  (intracellular)
   Genes: CbuK_2142 or MetaCyc_GHWU_2136_MONOMER

7. acetyl-CoA:oxaloacetate C-acetyltransferase (thioester-hydrolysing) (MNXR1298_i), EC 2.3.3.1, 2.3.3.3, 4.1.3.7
   H2O + acetyl-CoA(4-) + oxaloacetate ⇌ H(+) + CoA + citrate  (intracellular)
   Genes: CbuK_1483 or CbuK_0565 or MetaCyc_GHWU_1479_MONOMER

8. citrate hydro-lyase (cis-aconitate-forming) (MNXR443_i), EC 4.2.1.3, 4.2.1.4
   H2O + cis-aconitate(3-) ⇌ citrate  (intracellular)
   Genes: CbuK_0289 or MetaCyc_GHWU_288_MONOMER

9. acetyl-CoA:oxaloacetate C-acetyltransferase [(pro-S)-carboxymethyl-forming, ADP-phosphorylating] (MNXR389_i), EC 2.3.3.8, 4.1.3.6
   CoA + citrate + ATP ⇌ acetyl-CoA(4-) + oxaloacetate + ADP + phosphate  (intracellular)
   Genes: CbuK_1483 or CbuK_0565

10. acetyl-CoA:enzyme N6-(dihydrolipoyl)lysine S-acetyltransferase (MNXR15075_i), EC 2.3.1.12
   dihydrolipoylprotein + acetyl-CoA(4-) ⇌ CoA + [Dihydrolipoyllysine-residue acetyltransferase] S-acetyldihydrolipoyllysine  (intracellular)
   Genes: CbuK_1397 or CbuK_1618 or CbuK_1396 or CbuK_1398 or CbuK_1561 or CbuK_1562 or CbuK_1616 or CbuK_1617

11. pyruvate:ferredoxin 2-oxidoreductase (CoA-acetylating) (MNXR56605_i), EC 1.2.7.-, 1.2.7.1
   H(+) + CO(2) + reduced ferredoxin + acetyl-CoA(4-) ⇌ CoA + oxidized ferredoxin + pyruvate  (intracellular)
   Genes: CbuK_1396 or CbuK_1397 or CbuK_1398 or CbuK_1561 or CbuK_1562 or CbuK_1616 or CbuK_1617 or CbuK_1618

12. 2-oxoglutarate:ferredoxin oxidoreductase (decarboxylating) (MNXR3972_i), EC 1.2.7.3
   2 H(+) + CO(2) + 2 reduced ferredoxin + succinyl-CoA(5-) ⇌ CoA + 2 oxidized ferredoxin + 2-oxoglutarate  (intracellular)
   Genes: CbuK_1396 or CbuK_1470 or CbuK_1471

13. Isocitrate:NAD+ oxidoreductase (decarboxylating) (MNXR31728_i), EC 1.1.1.286, 1.1.1.41
   NAD(+) + isocitrate(3-) ⇌ NADH(2-) + CO(2) + 2-oxoglutarate  (intracellular)
   Genes: CbuK_1064

14. GTP:oxaloacetate carboxy-lyase (adding GTP;phosphoenolpyruvate-forming) (MNXR55831_i), EC 4.1.1.32
   H(+) + oxaloacetate + GTP ⇌ CO(2) + GDP(2-) + phosphoenolpyruvate  (intracellular)
   Genes: CbuK_2142

15. ITP:oxaloacetate carboxy-lyase (adding ITP; phosphoenolpyruvate-forming) (MNXR57656_i), EC 4.1.1.32, 4.1.1.49
   H(+) + CO(2) + phosphoenolpyruvate + IDP ⇌ ITP(3-) + oxaloacetate  (intracellular)
   Genes: CbuK_2142

16. Succinate:CoA ligase (IDP-forming) (MNXR59181_i), EC 6.2.1.4
   H(+) + phosphate + IDP + succinyl-CoA(5-) ⇌ CoA + succinate(2-) + ITP(3-)  (intracellular)
   Genes: CbuK_1468 or CbuK_1469

17. Succinate:CoA ligase (ADP-forming) (MNXR4958_i), EC 6.2.1.4, 6.2.1.5
   ADP + phosphate + succinyl-CoA(5-) ⇌ CoA + succinate(2-) + ATP  (intracellular)
   Genes: CbuK_1468 or CbuK_1469

18. Succinate:CoA ligase (GDP-forming) (MNXR55927_i), EC 6.2.1.4
   H(+) + CoA + succinate(2-) + GTP ⇌ GDP(2-) + phosphate + succinyl-CoA(5-)  (intracellular)
   Genes: CbuK_1468 or CbuK_1469

19. succinyl-CoA:enzyme N6-(dihydrolipoyl)lysine S-succinyltransferase (MNXR15076_i), EC 2.3.1.61
   dihydrolipoylprotein + succinyl-CoA(5-) ⇌ CoA + [Dihydrolipoyllysine-residue succinyltransferase] S-succinyldihydrolipoyllysine  (intracellular)
   Genes: CbuK_1470 or CbuK_1396 or CbuK_1471

20. Succinate:ubiquinone oxidoreductase (MNXR35686_i), EC 1.3.5.1
   succinate(2-) + Ubiquinone ⇌ Ubiquinol + fumarate(2-)  (intracellular)
   Genes: CbuK_1472 or CbuK_1473 or CbuK_1474 or CbuK_1475

21. (S)-malate hydro-lyase (fumarate-forming) (MNXR2338_i), EC 4.2.1.2
   H2O + fumarate(2-) ⇌ (S)-malate  (intracellular)
   Genes: CbuK_0965 or MetaCyc_GHWU_963_MONOMER

22. (S)-malate:NAD+ oxidoreductase (MNXR3464_i), EC 1.1.1.299, 1.1.1.37, 1.1.1.38
   H(+) + NADH(2-) + oxaloacetate ⇌ NAD(+) + (S)-malate  (intracellular)
   Genes: CbuK_1102 or MetaCyc_GHWU_1100_MONOMER

23. enzyme N6-(dihydrolipoyl)lysine:NAD+ oxidoreductase (MNXR60456_i), EC 1.8.1.4
   H(+) + NADH(2-) + Enzyme N6-(lipoyl)lysine ⇌ dihydrolipoylprotein + NAD(+)  (intracellular)
   Genes: CbuK_1396 or CbuK_1470 or CbuK_1471 or CbuK_1397 or CbuK_1398 or CbuK_1561 or CbuK_1562 or CbuK_1616 or CbuK_1617 or CbuK_1618

24. Isocitrate:NADP+ oxidoreductase (MNXR35657_i), EC 1.1.1.42
   H(+) + oxalatosuccinate(3-) + NADPH ⇌ NADP(+) + isocitrate(3-)  (intracellular)
   Genes: CbuK_1064

25. isocitrate hydro-lyase (cis-aconitate-forming) (MNXR30609_i), EC 4.2.1.3
   H2O + cis-aconitate(3-) ⇌ isocitrate(3-)  (intracellular)
   Genes: CbuK_0289